AGORA2 Leptotrichia hofstadii F0254: genome-scale metabolic model of Leptotrichia hofstadii F0254 (version 2.01)
AGORA2 reconstructs the metabolism of human-associated microbes: drafts from KBase/ModelSEED refined with the DEMETER pipeline (Heinken et al. 2023, PMID 36658342).

The model has 1068 reactions, 1008 metabolites and 395 genes. Metabolites by compartment: cytoplasm 772, extracellular 118, periplasm 118.
Reactions are grouped by the subsystem they have in other AGORA2 strains.

Subsystems (reactions, genes):
- Transport, periplasmatic: 241, 0
- Exchange/demand reaction: 128, 84
- Glycerophospholipid metabolism: 114, 13
- Fatty acid synthesis: 78, 3
- Nucleotide interconversion: 43, 16
- Lipopolysaccharide biosynthesis: 31, 10
- Glycolysis/gluconeogenesis: 28, 24
- Vitamin B12 metabolism: 23, 12
- Cell wall biosynthesis: 23, 18
- Pyrimidine synthesis: 21, 14
- Peptide metabolism: 18, 2
- Folate metabolism: 18, 9
- Valine, leucine, and isoleucine metabolism: 16, 7
- Citric acid cycle: 15, 4
- Arginine and proline metabolism: 13, 10
- Pyruvate metabolism: 13, 16
- Starch and sucrose metabolism: 12, 9
- Ubiquinone and other terpenoid-quinone biosynthesis: 12, 0
- Pentose phosphate pathway: 12, 16
- NAD metabolism: 12, 9
- Methionine and cysteine metabolism: 11, 11
- Pyrimidine catabolism: 11, 6
- Glycine, serine, alanine, and threonine metabolism: 9, 13
- Terpenoid backbone biosynthesis: 9, 1
- Purine catabolism: 8, 5
- Galactose metabolism: 8, 6
- CoA synthesis: 8, 4
- Purine synthesis: 8, 7
- Vitamin B2 metabolism: 8, 7
- Histidine metabolism: 8, 7
- Phenylalanine metabolism: 8, 8
- Fructose and mannose metabolism: 8, 6
- Aminosugar metabolism: 7, 8
- Tryptophan metabolism: 7, 5
- Alanine and aspartate metabolism: 6, 7
- Urea cycle: 5, 4
- Lysine metabolism: 5, 4
- Nucleotide salvage pathway: 4, 3
- Drug metabolism: 4, 2
- Glyoxylate and dicarboxylate metabolism: 4, 3
- Vitamin B6 metabolism: 3, 2
- Butanoate metabolism: 3, 4
- Sulfur metabolism: 3, 4
- Tetrahydrobiopterin metabolism: 3, 2
- Cholesterol metabolism: 3, 1
- Squalene and cholesterol synthesis: 3, 4
- Glutamate metabolism: 3, 3
- Propanoate metabolism: 3, 3
- Tyrosine metabolism: 3, 3
- Fatty acid oxidation: 2, 2
- Glutathione metabolism: 2, 2
- Heme synthesis: 2, 2
- Nucleotide sugar metabolism: 2, 2
- tRNA Charging: 2, 2
- Thiamine metabolism: 2, 2
- Ascorbate and aldarate metabolism: 1, 1
- Respiration: 1, 0
- Biotin metabolism: 1, 1
- Miscellaneous: 1, 0
- Unassigned: 1, 2
- Oxidative phosphorylation: 1, 2
- Plant polysaccharide degradation: 1, 2
- Pentose and glucuronate interconversions: 1, 2
- Lipoate metabolism: 1, 1
- ROS detoxification: 1, 4
- Others: 1, 2
- Reactions with no subsystem: 1, 0